Cardiolipin Biosynthesis CL(i-12:0/i-15:0/i-20:0/i-19:0) (SMP0052296, PW053204)

Organism: Homo sapiens
Category: Disease

Description
Cardiolipin (CL) is an important component of the inner mitochondrial membrane where it constitutes about 20% of the total lipid composition. It is essential for the optimal function of numerous enzymes that are involved in mitochondrial energy metabolism. (Wikipedia) Cardiolipin biosynthesis occurs mainly in the mitochondria, but there also exists an alternative synthesis route for CDP-diacylglycerol that takes place in the endoplasmic reticulum. This second route may supplement this pathway. All membrane-localized enzymes are coloured dark green in the image. First, dihydroxyacetone phosphate (or glycerone phosphate) from glycolysis is used by the cytosolic enzyme glycerol-3-phosphate dehydrogenase [NAD(+)] to synthesize sn-glycerol 3-phosphate. Second, the mitochondrial outer membrane enzyme glycerol-3-phosphate acyltransferase esterifies an acyl-group to the sn-1 position of sn-glycerol 3-phosphate to form 1-acyl-sn-glycerol 3-phosphate (lysophosphatidic acid or LPA). Third, the enzyme 1-acyl-sn-glycerol-3-phosphate acyltransferase converts LPA into phosphatidic acid (PA or 1,2-diacyl-sn-glycerol 3-phosphate) by esterifying an acyl-group to the sn-2 position of the glycerol backbone. PA is then transferred to the inner mitochondrial membrane to continue cardiolipin synthesis. Fourth, magnesium-dependent phosphatidate cytidylyltransferase catalyzes the conversion of PA into CDP-diacylglycerol. Fifth, CDP-diacylglycerol--glycerol-3-phosphate 3-phosphatidyltransferase synthesizes phosphatidylglycerophosphate (PGP). Sixth, phosphatidylglycerophosphatase and protein-tyrosine phosphatase dephosphorylates PGP to form phosphatidylglycerol (PG). Last, cardiolipin synthase catalyzes the synthesis of cardiolipin by transferring a phosphatidyl group from a second CDP-diacylglycerol to PG. It requires a divalent metal cation cofactor. Newly synthesized cardiolipins undergo remodeling, a process carried out by the enzyme tafazzin. A mutated tafazzin gene disrupts this post-synthetic remodeling and causes Barth syndrome (BTHS), an X-linked human disease (PMID: 16973164). BTHS patients seem to lack acyl specificity and consequently, many potential cardiolipin species can exist (PMID: 16226238).

Proteins
Phosphatidate cytidylyltransferase 2 (CDS2, O95674); Cardiolipin synthase (CRLS1, Q9UJA2); CDP-diacylglycerol--glycerol-3-phosphate 3-phosphatidyltransferase, mitochondrial (PGS1, Q32NB8); Glycerol-3-phosphate acyltransferase 1, mitochondrial (GPAM, Q9HCL2); Glycerol-3-phosphate dehydrogenase [NAD(+)], cytoplasmic (GPD1, P21695); Phosphatidylglycerophosphatase and protein-tyrosine phosphatase 1 (PTPMT1, Q8WUK0); 1-acyl-sn-glycerol-3-phosphate acyltransferase epsilon (AGPAT5, Q9NUQ2)

Metabolites
CDP-DG(i-12:0/i-15:0); CDP-DG(i-20:0/i-19:0); CL(i-12:0/i-15:0/i-20:0/i-19:0); Coenzyme A; Cytidine monophosphate; Cytidine triphosphate; Dihydroxyacetone phosphate; Glycerol 3-phosphate; Hydrogen Ion; Isododecanoyl-CoA; Isopentadecanoyl-CoA; LPA(i-12:0/0:0); NAD; NADH; PA(i-12:0/i-15:0); PG(i-12:0/i-15:0); PGP(i-12:0/i-15:0); Phosphate; Pyrophosphate; Water

Reactions
1. NADH + Dihydroxyacetone phosphate + Hydrogen Ion => NAD + Glycerol 3-phosphate; catalyst: Glycerol-3-phosphate dehydrogenase [NAD(+)], cytoplasmic (GPD1)
2. Isododecanoyl-CoA + Glycerol 3-phosphate => Coenzyme A + LPA(i-12:0/0:0); catalyst: Glycerol-3-phosphate acyltransferase 1, mitochondrial (GPAM)
3. LPA(i-12:0/0:0) + Isopentadecanoyl-CoA => Coenzyme A + PA(i-12:0/i-15:0); catalyst: 1-acyl-sn-glycerol-3-phosphate acyltransferase epsilon (AGPAT5)
4. Cytidine triphosphate + PA(i-12:0/i-15:0) => Pyrophosphate + CDP-DG(i-12:0/i-15:0); catalyst: Phosphatidate cytidylyltransferase 2 (CDS2); EC 2.7.7.41
5. Glycerol 3-phosphate + CDP-DG(i-12:0/i-15:0) => PGP(i-12:0/i-15:0) + Cytidine monophosphate; catalyst: CDP-diacylglycerol--glycerol-3-phosphate 3-phosphatidyltransferase, mitochondrial (PGS1); EC 2.7.8.5
6. PGP(i-12:0/i-15:0) + Water => PG(i-12:0/i-15:0) + Phosphate; catalyst: Phosphatidylglycerophosphatase and protein-tyrosine phosphatase 1 (PTPMT1)
7. CDP-DG(i-20:0/i-19:0) + PG(i-12:0/i-15:0) => Cytidine monophosphate + CL(i-12:0/i-15:0/i-20:0/i-19:0); catalyst: Cardiolipin synthase (CRLS1)

Linked pathways
Glycolysis via Dihydroxyacetone phosphate

References
PMID 16678169, PMID 21173190, PMID 22409430, PMID 18238778, PMID 16460752, PMID 24549054, PMID 7772607, PMID 14702039, PMID 17974005